Folate biosynthesis in Peptoniphilus obesi ph1
Subsystem of 1118062.3 (emmamglass/ProbioticsAndWomensHealth), a genome-scale metabolic model of Peptoniphilus obesi ph1. It holds 13 reactions and 12 genes.
The model file names no subsystems; reactions are grouped by the subsystem or pathway that their identifiers have in BiGG, VMH, KEGG or MetaCyc, so a group may be only a fragment of its pathway.
Gene identifiers with a prefix, such as bhy:BHWA1_00524, appear to be sequence matches in KEGG and can belong to other species.

reaction | equation | compartment | EC | gene rule | PMID
rxn24829_c: Molybdenum Cofactor Biosynthesis Protein 1 | H2O + GTP -> 8-amino-2,12,12-trihydroxy-4,4a,5a,6,9,10,11,11a,12,12a-decahydro-[1,3,2]dioxaphosphinino[4',5':5,6]pyrano[3,2-g]pteridine 2-oxide + PPi + H+ | cytosol | 4.1.99.18 | bhy:BHWA1_00524 or mpz:Marpi_1498 or fsi:Flexsi_0637 | -
rxn00302_c: Gtp 8,9-Hydrolase | H2O + GTP -> Formamidopyrimidine nucleoside triphosphate + H+ | cytosol | 3.5.4.16 | fma:FMG_0883 or ped:ING2D1G_0962 | -
rxn03419_c: Formamidopyrimidine Nucleoside Triphosphate Amidohydrolase | H2O + Formamidopyrimidine nucleoside triphosphate <-> 2,5-Diaminopyrimidine nucleoside triphosphate + Formate + H+ | cytosol | 3.5.4.16 | fma:FMG_0883 or ped:ING2D1G_0962 | -
rxn03421_c: 2,5-Diaminopyrimidine Nucleoside Triphosphate Mutase | 2,5-Diaminopyrimidine nucleoside triphosphate <-> 2,5-Diamino-6-(5'-triphosphoryl-3',4'-trihydroxy-2'-oxopentyl)- amino-4-oxopyrimidine | cytosol | 3.5.4.16 | fma:FMG_0883 or ped:ING2D1G_0962 | -
rxn03174_c: 2-Amino-4-Hydroxy-6-(Erythro-1,2,3-Trihydroxypropyl) Dihydropteridine Triphosphate Hydrolase | 2,5-Diamino-6-(5'-triphosphoryl-3',4'-trihydroxy-2'-oxopentyl)- amino-4-oxopyrimidine -> 7,8-Dihydroneopterin 3'-triphosphate + H2O | cytosol | 3.5.4.16 | fma:FMG_0883 or ped:ING2D1G_0962 | -
rxn03173_c: Dihydroneopterin triphosphate pyrophosphatase | H2O + 7,8-Dihydroneopterin 3'-triphosphate -> Dihydroneopterin phosphate + PPi + H+ | cytosol | 3.6.1.-, 3.6.1.67 | bko:CKF48_08960 | -
rxn20499_c: Aminodeoxychorismate Synthase | L-Glutamine + Chorismate <-> ADC + L-Glutamate | cytosol | 2.6.1.85 | phar:NCTC13077_00913 | -
rxn19488_c: 7,8-dihydrofolate synthetase | ATP + L-Glutamate + Dihydropteroate -> Dihydrofolate + ADP + Phosphate + H+ | cytosol | 6.3.2.12, 6.3.2.17 | ped:ING2D1G_0836 or ped:ING2D1G_0069 | -
rxn19071_c: Aminodeoxychorismate Lyase | ADC -> Pyruvate + H+ + ABEE | cytosol | 4.1.3.38 | fgo:C4N16_00640 | -
rxn30380_c: (2-amino-4-hydroxy-7,8-dihydropteridin-6-yl)methyl-diphosphate:4-aminobenzoate 2-amino-4-hydroxydihydropteridine-6-methenyltransferase | ABEE + 2-Amino-4-hydroxy-6-hydroxymethyl-7-8-dihydropteridinediphosphate -> PPi + Dihydropteroate | cytosol | 2.5.1.15 | asan:AWM72_06450 | -
rxn30369_c: 2-Amino-4-hydroxy-6-hydroxymethyl-7,8-dihydropteridine:4- | 6-hydroxymethyl dihydropterin + ABEE <-> H2O + Dihydropteroate | cytosol | 2.5.1.15 | asan:AWM72_06450 | -
rxn30368_c: Dihydroneopterin Aldolase | Dihydroneopterin <-> Glycolaldehyde + 6-hydroxymethyl dihydropterin | cytosol | 4.1.2.25 | phar:NCTC13077_01641 | -
rxn30396_c: 2-amino-4-hydroxy-6-hydroxymethyldihydropteridine diphosphokinase | ATP + 6-hydroxymethyl dihydropterin <-> AMP + 2 H+ + 2-Amino-4-hydroxy-6-hydroxymethyl-7-8-dihydropteridinediphosphate | cytosol | 2.7.6.3 | phar:NCTC13077_01641 | -

Genes: asan:AWM72_06450, bhy:BHWA1_00524, mpz:Marpi_1498, fsi:Flexsi_0637, fma:FMG_0883, ped:ING2D1G_0962, ped:ING2D1G_0836, ped:ING2D1G_0069, phar:NCTC13077_00913, fgo:C4N16_00640, bko:CKF48_08960, phar:NCTC13077_01641